One subsystem of Lachnobacterium_bovis_NK4B19_[LacbovNK4B19_FD]-draft (thh32/MiMiC2), a genome-scale metabolic model of Lachnobacterium bovis NK4B19: 30 reactions and 3 genes.

reaction | equation | compartment | EC | gene rule | PMID
(3R)-3-Hydroxypalmitoyl-[acyl-carrier-protein]:NADP+ oxidoreductase | NADP + R-3-hydroxypalmitoyl-acyl-carrierprotein- <-> H+ + NADPH + 3-oxohexadecanoyl-acp | cytosol | 1.1.1.100 | scaffold00025_18682_19395 | -
(3R)-3-Hydroxyhexanoyl-[acyl-carrier-protein]:NADP+ oxidoreductase | NADP + D-3-Hydroxyhexanoyl-[acp] <-> H+ + NADPH + 3-Oxohexanoyl-[acp] | cytosol | 1.1.1.100 | scaffold00025_18682_19395 | -
(3R)-3-Hydroxybutanoyl-[acyl-carrier protein]:NADP+ oxidoreductase | NADP + (R)-3-Hydroxybutanoyl-[acyl-carrier protein] <-> H+ + NADPH + Acetoacetyl-ACP | cytosol | 1.1.1.100 | scaffold00025_18682_19395 | -
(3R)-3-Hydroxydodecanoyl-[acyl-carrier-protein]:NADP+ oxidoreductase | NADP + D-3-Hydroxydodecanoyl-[acp] <-> H+ + NADPH + 3-oxododecanoyl-acp | cytosol | 1.1.1.100 | scaffold00025_18682_19395 | -
(3R)-3-Hydroxyoctanoyl-[acyl-carrier-protein]:NADP+ oxidoreductase | NADP + (R)-3-Hydroxyoctanoyl-[acyl-carrier protein] <-> H+ + NADPH + 3-oxooctanoyl-acp | cytosol | 1.1.1.100 | scaffold00025_18682_19395 | -
(3R)-3-Hydroxytetradecanoyl-[acyl-carrier-protein]:NADP+ oxidoreductase | NADP + HMA <-> H+ + NADPH + 3-oxotetradecanoyl-acp | cytosol | 1.1.1.100 | scaffold00025_18682_19395 | -
Octanoyl-[acyl-carrier protein]:malonyl-[acyl-carrier-protein] C-acyltransferase (decarboxylating) | H+ + Octanoyl-ACP + Malonyl-acyl-carrierprotein- -> CO2 + 3-oxodecanoyl-acp + ACP | cytosol | 2.3.1.179, 2.3.1.41 | scaffold00025_19443_20684 or scaffold00025_14678_15601 | -
(3R)-3-Hydroxydecanoyl-[acyl-carrier-protein]:NADP+ oxidoreductase | H+ + NADPH + 3-oxodecanoyl-acp -> NADP + (R)-3-Hydroxydecanoyl-[acyl-carrier protein] | cytosol | 1.1.1.100 | scaffold00025_18682_19395 | -
Tetradecanoyl-[acyl-carrier protein]:malonyl-[acyl-carrier-protein] C-acyltransferase (decarboxylating) | H+ + Malonyl-acyl-carrierprotein- + Myristoyl-ACP -> CO2 + 3-oxohexadecanoyl-acp + ACP | cytosol | 2.3.1.179, 2.3.1.41 | scaffold00025_19443_20684 or scaffold00025_14678_15601 | -
dodecanoyl-[acyl-carrier-protein]:malonyl-[acyl-carrier-protein] C-acyltransferase (decarboxylating) | H+ + Malonyl-acyl-carrierprotein- + Dodecanoyl-ACP -> CO2 + 3-oxotetradecanoyl-acp + ACP | cytosol | 2.3.1.179, 2.3.1.41 | scaffold00025_19443_20684 or scaffold00025_14678_15601 | -
butyryl-[acyl-carrier protein]:malonyl-[acyl-carrier-protein] C-acyltransferase (decarboxylating) | H+ + Malonyl-acyl-carrierprotein- + Butyryl-ACP -> CO2 + 3-Oxohexanoyl-[acp] + ACP | cytosol | 2.3.1.179, 2.3.1.41 | scaffold00025_19443_20684 or scaffold00025_14678_15601 | -
Decanoyl-[acyl-carrier protein]:malonyl-[acyl-carrier-protein] C-acyltransferase (decarboxylating) | H+ + Malonyl-acyl-carrierprotein- + Decanoyl-ACP -> CO2 + 3-oxododecanoyl-acp + ACP | cytosol | 2.3.1.179, 2.3.1.41 | scaffold00025_19443_20684 or scaffold00025_14678_15601 | -
hexanoyl-[acyl-carrier protein]:malonyl-[acyl-carrier-protein] C-acyltransferase (decarboxylating) | H+ + Malonyl-acyl-carrierprotein- + Hexanoyl-ACP -> CO2 + 3-oxooctanoyl-acp + ACP | cytosol | 2.3.1.179, 2.3.1.41 | scaffold00025_19443_20684 or scaffold00025_14678_15601 | -
3-oxoacyl-[acyl-carrier-protein] synthase (n-C12:1) | H+ + Malonyl-acyl-carrierprotein- + cis-dec-3-enoyl-[acyl-carrier protein] -> CO2 + ACP + 3-oxo-cis-dodec-5-enoyl-[acyl-carrier protein] | cytosol | 2.3.1.179, 2.3.1.41 | scaffold00025_19443_20684 | -
3-oxoacyl-[acyl-carrier-protein] reductase (n-C12:1) | H+ + NADPH + 3-oxo-cis-dodec-5-enoyl-[acyl-carrier protein] <-> NADP + (R)-3-hydroxy-cis-dodec-5-enoyl-[acyl-carrier protein] | cytosol | 1.1.1.100 | scaffold00025_18682_19395 | -
3-oxoacyl-[acyl-carrier-protein] synthase (n-C14:1) | H+ + Malonyl-acyl-carrierprotein- + cis-dodec-5-enoyl-[acyl-carrier protein] -> CO2 + ACP + 3-oxo-cis-myristol-7-eoyl-[acyl-carrier protein] | cytosol | 2.3.1.179, 2.3.1.41 | scaffold00025_19443_20684 | -
3-oxoacyl-[acyl-carrier-protein] reductase (n-C14:1) | H+ + NADPH + 3-oxo-cis-myristol-7-eoyl-[acyl-carrier protein] <-> NADP + (R)-3-hydroxy-cis-myristol-7-eoyl-[acyl-carrier protein] | cytosol | 1.1.1.100 | scaffold00025_18682_19395 | -
3-oxoacyl-[acyl-carrier-protein] synthase (n-C16:1) | H+ + Malonyl-acyl-carrierprotein- + Tetradecenoyl-ACP -> CO2 + ACP + 3-oxo-cis-palm-9-eoyl-[acyl-carrier protein] | cytosol | 2.3.1.179, 2.3.1.41 | scaffold00025_19443_20684 | -
3-oxoacyl-[acyl-carrier-protein] reductase (n-C16:1) | H+ + NADPH + 3-oxo-cis-palm-9-eoyl-[acyl-carrier protein] <-> NADP + (R)-3-hydroxy-cis-palm-9-eoyl-[acyl-carrier protein] | cytosol | 1.1.1.100 | scaffold00025_18682_19395 | -
3-oxoacyl-[acyl-carrier-protein] synthase (n-C18:0) | H+ + Malonyl-acyl-carrierprotein- + Palmitoyl-ACP -> CO2 + ACP + 3-Oxooctadecanoyl-[acyl-carrier protein] | cytosol | 2.3.1.179, 2.3.1.41 | scaffold00025_19443_20684 | -
3-oxoacyl-[acyl-carrier-protein] reductase (n-C18:0) | H+ + NADPH + 3-Oxooctadecanoyl-[acyl-carrier protein] <-> NADP + R-3-Hydroxyoctadecanoyl-acyl-carrierprotein- | cytosol | 1.1.1.100 | scaffold00025_18682_19395 | -
3-oxoacyl-[acyl-carrier-protein] synthase (n-C18:1) | H+ + Malonyl-acyl-carrierprotein- + Hexadecenoyl-ACP -> CO2 + ACP + 3-oxo-cis-vacc-11-enoyl-[acyl-carrier protein] | cytosol | 2.3.1.179, 2.3.1.41 | scaffold00025_19443_20684 | -
3-oxoacyl-[acyl-carrier-protein] reductase (n-C18:1) | H+ + NADPH + 3-oxo-cis-vacc-11-enoyl-[acyl-carrier protein] <-> NADP + (R)-3-hydroxy-cis-vacc-11-enoyl-[acyl-carrier protein] | cytosol | 1.1.1.100 | scaffold00025_18682_19395 | -
b-ketoacyl synthetase (Iso-C14:0) | 12 H+ + 8 NADPH + 4 Malonyl-acyl-carrierprotein- + Iso-C6:0 ACP -> 4 H2O + 4 CO2 + 8 NADP + 4 ACP + Iso-C14:0 ACP | cytosol | 2.3.1.179, 2.3.1.41 | scaffold00025_19443_20684 | -
b-ketoacyl synthetase (Iso-C15:0) | 12 H+ + 8 NADPH + 4 Malonyl-acyl-carrierprotein- + Iso-C7:0 ACP -> 4 H2O + 4 CO2 + 8 NADP + 4 ACP + iso-C15:0 ACP | cytosol | 2.3.1.179, 2.3.1.41 | scaffold00025_19443_20684 | -
b-ketoacyl synthetase (C15:0) | 15 H+ + 10 NADPH + 5 Malonyl-acyl-carrierprotein- + Fatty Acid (n-C5:0 ACP) -> 5 H2O + 5 CO2 + 10 NADP + 5 ACP + pentadecanoyl-ACP (n-C15:0ACP) | cytosol | 2.3.1.179, 2.3.1.41 | scaffold00025_19443_20684 | -
b-ketoacyl synthetase (Iso-C16:0) | 15 H+ + 10 NADPH + 5 Malonyl-acyl-carrierprotein- + Iso-C6:0 ACP -> 5 H2O + 5 CO2 + 10 NADP + 5 ACP + Iso-C16:0 ACP | cytosol | 2.3.1.179, 2.3.1.41 | scaffold00025_19443_20684 | -
b-ketoacyl synthetase (C17:0) | 18 H+ + 12 NADPH + 6 Malonyl-acyl-carrierprotein- + Fatty Acid (n-C5:0 ACP) -> 6 H2O + 6 CO2 + 12 NADP + 6 ACP + heptadecanoyl-ACP (n-C17:0ACP) | cytosol | 2.3.1.179, 2.3.1.41 | scaffold00025_19443_20684 | -
MALONYL-ACPDECARBOX-RXN | H+ + Malonyl-acyl-carrierprotein- -> CO2 + Acetyl-ACP | cytosol | 2.3.1.179, 2.3.1.41 | scaffold00025_19443_20684 | -
Acyl-[acyl-carrier-protein]:malonyl-[acyl-carrier-protein] C-acyltransferase (decarboxylating) | H+ + Malonyl-acyl-carrierprotein- + Acetyl-ACP -> CO2 + Acetoacetyl-ACP + ACP | cytosol | 2.3.1.179, 2.3.1.41 | scaffold00025_19443_20684 or scaffold00025_14678_15601 | -

Genes: scaffold00025_18682_19395, scaffold00025_19443_20684, scaffold00025_14678_15601

Subsystem: fatty acid elongation -- saturated